One subsystem of AGORA2 Streptococcus agalactiae MRI Z1 038, a genome-scale metabolic model of Streptococcus agalactiae MRI Z1 038, version 2.01: 10 reactions and 18 genes.

reaction | equation | compartment | EC | gene rule | PMID
2-Hydroxybutyrate:NAD+ Oxidoreductase | 2-Hydroxybutyrate + NAD+ <=> 2-Oxobutanoate + H+ + NADH | cytosol | 1.1.1.27 | SAG0145_RS215080 or QOR44_RS04470 [WP_000127487.1] or SAG0145_RS218290 or WP_000197055.1 | -
2-Oxobutanoate formate lyase | 2-Oxobutanoate + CoA => Formate + Propanoyl-CoA | cytosol | 2.3.1.54 | SAG0145_RS216425 or SAG0145_RS211250 | -
Propanoyl-CoA:acetyl-CoA C-acyltransferase | choloyl-CoA(4-) + Propanoyl-CoA <=> 3alpha,7alpha,12alpha-trihydroxy-24-oxo-5beta-cholestan-26-oyl-CoA(4-) + CoA | cytosol | - | WP_000136503.1 | -
Phosphate acetyltransferase | phosphate + Propanoyl-CoA => CoA + Propanoyl phosphate | cytosol | 2.3.1.8 | SAG0145_RS218540 or WP_032455489.1 | -
Propionate kinase | ADP + Propanoyl phosphate <=> ATP + Propionate | cytosol | 2.7.2.1 | WP_000047534.1 or SAG0145_RS215445 | -
S 2 Methyl 3 oxopropanoyl CoA pyruvate carboxyltransferase | (S)-methylmalonyl-CoA(5-) + Pyruvate <=> Oxaloacetate + Propanoyl-CoA | cytosol | - | SAG0145_RS217230 or WP_001016473.1 | -
Malonyl CoA pyruvate carboxytransferase | Malonyl-CoA + Pyruvate <=> Acetyl-CoA + Oxaloacetate | cytosol | - | WP_001016473.1 or SAG0145_RS217230 | -
Acetoacetyl Coenzyme A:Acetate Coa-Transferase | Acetoacetate + ATP + CoA => Acetoacetyl-CoA + AMP + Diphosphate | cytosol | 6.2.1.16 | (WP_000894037.1 or SAG0145_RS217565) and unknown gene | -
ATP:branched-chain-fatty-acid 1-phosphotransferase | ATP + H+ + Isobutyrate, 2-Methylpropanoate <=> 2-Methylpropanoyl phosphate + ADP | cytosol | - | QOR44_RS01920 [WP_000869695.1] | -
3-Oxopropanoate:NADP+ oxidoreductase (decarboxylating, CoA-acetylating) | CoA + 3-oxopropanoate + NADP+ <=> H+ + Malonyl-CoA + NADPH | cytosol | - | WP_000542450.1 or SAG0145_RS217195 | -

Genes: SAG0145_RS215080, QOR44_RS04470, SAG0145_RS218290, WP_000197055.1, WP_000894037.1, SAG0145_RS217565, QOR44_RS01920, WP_001016473.1, SAG0145_RS217230, WP_000542450.1, SAG0145_RS217195, SAG0145_RS216425, SAG0145_RS211250, WP_000047534.1, SAG0145_RS215445, WP_000136503.1, SAG0145_RS218540, WP_032455489.1

Subsystem: Propanoate metabolism